A KEGG organism pathway
Organism: Lactococcus lactis subsp. lactis Il1403 (Prokaryotes > Bacteria > Bacilli > Lactococcus)
Genes are placed on KEGG's reference pathway by orthology. The organism may not use every step.

[Reaction sequence 1]
Step 1: Tetrahydrofolate <=> 5,10-Methylenetetrahydrofolate. 5,10-Methylenetetrahydrofolate + Glycine + H2O <=> Tetrahydrofolate + L-Serine (R00945, EC 2.1.2.1). Catalysed by glycine hydroxymethyltransferase: glyA (L0082).
Step 2: 5,10-Methylenetetrahydrofolate <=> 5,10-Methenyltetrahydrofolate. 5,10-Methylenetetrahydrofolate + NADP+ <=> 5,10-Methenyltetrahydrofolate + NADPH (R01220, EC 1.5.1.5). Catalysed by methylenetetrahydrofolate dehydrogenase (NADP+) / methenyltetrahydrofolate cyclohydrolase: folD (L76582).
Step 3: 5,10-Methenyltetrahydrofolate <=> 10-Formyltetrahydrofolate. 5,10-Methenyltetrahydrofolate + H2O <=> 10-Formyltetrahydrofolate + H+ (R01655, EC 3.5.4.9). Catalysed by methylenetetrahydrofolate dehydrogenase (NADP+) / methenyltetrahydrofolate cyclohydrolase: folD.
Step 4: 10-Formyltetrahydrofolate <=> Tetrahydrofolate. Tetrahydrofolate + Formate + ATP <=> ADP + Orthophosphate + 10-Formyltetrahydrofolate (R00943, EC 6.3.4.3). Catalysed by formate--tetrahydrofolate ligase: fhs (L159505).

[Further reactions]
  L-Methionine => S-Adenosyl-L-methionine. Orthophosphate + Diphosphate + S-Adenosyl-L-methionine <=> ATP + L-Methionine + H2O (R00177, EC 2.5.1.6). Catalysed by S-adenosylmethionine synthetase: metK (L153408).
  5,10-Methylenetetrahydrofolate <=> Dihydrofolate. dUMP + 5,10-Methylenetetrahydrofolate <=> Dihydrofolate + dTMP (R02101, EC 2.1.1.45). Catalysed by thymidylate synthase: thyA (L182559).
  Dihydrofolate <=> Tetrahydrofolate. Tetrahydrofolate + NAD+ <=> Dihydrofolate + NADH + H+ (R00936, EC 1.5.1.3). Catalysed by dihydrofolate reductase: dfrA (L162872).
  Dihydrofolate <=> Tetrahydrofolate. Tetrahydrofolate + NADP+ <=> Dihydrofolate + NADPH + H+ (R00939, EC 1.5.1.3). Catalysed by dihydrofolate reductase: dfrA.
  5,10-Methylenetetrahydrofolate => 5-Methyltetrahydrofolate. 5-Methyltetrahydrofolate + NAD+ <=> 5,10-Methylenetetrahydrofolate + NADH + H+ (R07168, EC 1.5.1.54). Catalysed by methylenetetrahydrofolate reductase (NADH): metF (L0099).
  Folinic acid => 5,10-Methenyltetrahydrofolate. ATP + Folinic acid + H+ <=> ADP + Orthophosphate + 5,10-Methenyltetrahydrofolate (R02301, EC 6.3.3.2). Catalysed by 5-formyltetrahydrofolate cyclo-ligase: ybhA (L172782).
  5,10-Methenyltetrahydrofolate => Tetrahydrofolate. 5'-Phosphoribosylglycinamide + 5,10-Methenyltetrahydrofolate + H2O <=> 5'-Phosphoribosyl-N-formylglycinamide + Tetrahydrofolate (R04326, EC 2.1.2.2). Catalysed by phosphoribosylglycinamide formyltransferase 1: purN (L164626).
  10-Formyltetrahydrofolate <=> Tetrahydrofolate. 10-Formyltetrahydrofolate + 5'-Phosphoribosylglycinamide <=> Tetrahydrofolate + 5'-Phosphoribosyl-N-formylglycinamide (R04325, EC 2.1.2.2). Catalysed by phosphoribosylglycinamide formyltransferase 1: purN.
  10-Formyltetrahydrofolate <=> Tetrahydrofolate. 10-Formyltetrahydrofolate + 1-(5'-Phosphoribosyl)-5-amino-4-imidazolecarboxamide <=> Tetrahydrofolate + 1-(5'-Phosphoribosyl)-5-formamido-4-imidazolecarboxamide (R04560, EC 2.1.2.3). Catalysed by phosphoribosylaminoimidazolecarboxamide formyltransferase / IMP cyclohydrolase: purH (L158710).
  Folate => Tetrahydrofolate. Tetrahydrofolate + 2 NAD+ <=> Folate + 2 NADH + 2 H+ (R00937, EC 1.5.1.3). Catalysed by dihydrofolate reductase: dfrA.
  Folate => Tetrahydrofolate. Tetrahydrofolate + 2 NADP+ <=> Folate + 2 NADPH + 2 H+ (R00940, EC 1.5.1.3). Catalysed by dihydrofolate reductase: dfrA.
  Folate <=> Dihydrofolate. Dihydrofolate + NAD+ <=> Folate + NADH + H+ (R02235, EC 1.5.1.3). Catalysed by dihydrofolate reductase: dfrA.
  Folate <=> Dihydrofolate. Dihydrofolate + NADP+ <=> Folate + NADPH + H+ (R02236, EC 1.5.1.3). Catalysed by dihydrofolate reductase: dfrA.

[Other genes on the map]
  pdhD (L0036): lipoamide dehydrogenase component of PDH complex [K00382; EC 1.8.1.4]

The pathway described above: One carbon pool by folate - Lactococcus lactis subsp. lactis Il1403
KEGG pathway lla00670
Class: Metabolism > Metabolism of cofactors and vitamins

[Modules complete in this genome]
  Tetrahydrofolate biosynthesis, GTP => THF (M00126)
  C1-unit interconversion, prokaryotes (M00140)
